Alternate Carbon Metabolism in an organism or community that the file does not name
Subsystem of VcorneaeATCC50505 (maureencarey/paradigm), a genome-scale metabolic model of an organism or community that the file does not name. It holds 12 reactions and 11 genes.
The model file names no subsystems; reactions are grouped by the subsystem or pathway that their identifiers have in BiGG, VMH, KEGG or MetaCyc, so a group may be only a fragment of its pathway.

- ATP + CoA + Propionate (n-C3:0) -> ADP + Phosphate + Propanoyl-CoA in the cytosol. Acetate-CoA ligase (ADP-forming) (EC 6.2.1.13), encoded by VICG_01109-t26_1-p1. MetaNetX MNXR95221.
- D Arabinose -> D-Ribulose in the cytosol. L-fucose isomerase (EC 5.3.1.3), encoded by VICG_00054-t26_1-p1. Rhea 13850, 13852; KEGG R01577; MetaNetX MNXR95909.
- Glycerol 3-phosphate + NADP+ -> Dihydroxyacetone phosphate + H+ + NADPH in the cytosol. Glycerol-3-phosphate dehydrogenase (NADP) (EC 1.1.1.94), encoded by VICG_01952-t26_1-p1. Rhea 11098, 11096; KEGG R00844; MetaNetX MNXR99877.
- ATP + D-Tagatose 6-phosphate -> ADP + H+ + D-Tagatose 1,6-biphosphate in the cytosol. Phosphofructokinase (EC 2.7.1.56, 2.7.1.11, 2.7.1.144), encoded by (VICG_01273-t26_1-p1 and VICG_01273-t26_1-p1) or VICG_01273-t26_1-p1. Rhea 12423, 12422; KEGG R03236; MetaNetX MNXR102509.
- 2,5-diketo-D-gluconate + H+ + NADPH -> 2-Dehydro-L-gulonate + NADP+ in the cytosol. 2,5-diketo-D-gluconate reductase, encoded by VICG_00571-t26_1-p1. MetaNetX MNXR97489.
- D-Glyceraldehyde + H+ + NADH -> Glycerol + NAD+ in the cytosol. Alcohol dehydrogenase (glycerol) (EC 1.1.1.72, 1.1.1.21), encoded by VICG_00571-t26_1-p1. Rhea 30029, 30030; KEGG R01036; MetaNetX MNXR95709.
- D-Glucose 1-phosphate -> D-Glucose 6-phosphate in the cytosol. Phosphoglucomutase (EC 5.4.2.8, 5.4.2.2, 5.4.2.5), encoded by VICG_00088-t26_1-p1 or VICG_01223-t26_1-p1. KEGG R08639; MetaNetX MNXR102548.
- D-Glucose 6-phosphate + UDPglucose -> H+ + Alpha,alpha'-Trehalose 6-phosphate + UDP in the cytosol. Alpha,alpha-trehalose-phosphate synthase (UDP-forming) (EC 2.4.1.15), encoded by (VICG_01107-t26_1-p1 and VICG_01214-t26_1-p1) or VICG_01107-t26_1-p1. Rhea 18890, 18892; KEGG R00836, R06043; MetaNetX MNXR104927.
- H2O + Alpha,alpha'-Trehalose 6-phosphate -> Phosphate + Trehalose in the cytosol. Trehalose-phosphatase (EC 3.1.3.12), encoded by (VICG_01107-t26_1-p1 and VICG_01214-t26_1-p1) or VICG_01214-t26_1-p1. Rhea 23421, 23422; KEGG R02778, R06228; MetaNetX MNXR104926.
- H2O + Trehalose -> 2 D-Glucose in the cytosol. Alpha,alpha-trehalase (EC 3.2.1.28), no gene assigned. Rhea 20868, 20870; KEGG R00010, R06103; MetaNetX MNXR95163.
- D-Mannose 1-phosphate -> D-Mannose 6-phosphate in the cytosol. Phosphomannomutase (EC 5.4.2.8), encoded by VICG_01058-t26_1-p1 or VICG_01104-t26_1-p1 or VICG_01223-t26_1-p1. Rhea 11143, 11141; KEGG R01818; MetaNetX MNXR101729.
- D-Mannose 6-phosphate -> D-Fructose 6-phosphate in the cytosol. Mannose-6-phosphate isomerase (EC 5.3.1.8), encoded by VICG_01058-t26_1-p1. KEGG R01819; MetaNetX MNXR101382.

Genes: VICG_01109-t26_1-p1, VICG_00054-t26_1-p1, VICG_01952-t26_1-p1, VICG_01058-t26_1-p1, VICG_01273-t26_1-p1, VICG_01107-t26_1-p1, VICG_01214-t26_1-p1, VICG_00571-t26_1-p1, VICG_00088-t26_1-p1, VICG_01223-t26_1-p1, VICG_01104-t26_1-p1